rutin degradation in Escherichia coli str. K-12 substr. MG1655
Subsystem of results_no_weight_file (opencobra/cobratoolbox), a genome-scale metabolic model of Escherichia coli str. K-12 substr. MG1655. It holds 3 reactions.
The model file names no subsystems; reactions are grouped by the subsystem or pathway that their identifiers have in BiGG, VMH, KEGG or MetaCyc, so a group may be only a fragment of its pathway.

1. quercetin:oxygen 2,3-oxidoreductase (decyclizing) (R02156)
   O2 + Quercetin <-> Carbon monoxide + 2-Protocatechoylphloroglucinolcarboxylate  (cytosol)

2. quercetin:oxygen 2,3-oxidoreductase (decyclizing) (R02156_e)
   O2 + Quercetin <-> Carbon monoxide + 2-Protocatechoylphloroglucinolcarboxylate  (extracellular space)

3. quercetin:oxygen 2,3-oxidoreductase (decyclizing) (R02156_p)
   O2 + Quercetin <-> Carbon monoxide + 2-Protocatechoylphloroglucinolcarboxylate  (periplasm)